Cardiolipin Biosynthesis CL(11:0/12:0/17:0/18:0) (SMP0607142)

Organism: Rattus norvegicus
Category: Metabolite Pathway / Metabolic
Propagated by homology from SMP0183112

Summary:
Cardiolipin (CL) is an important component of the inner mitochondrial membrane where it constitutes about 20% of the total lipid composition. It is essential for the optimal function of numerous enzymes that are involved in mitochondrial energy metabolism (Wikipedia). Cardiolipin biosynthesis occurs mainly in the mitochondria, but there also exists an alternative synthesis route for CDP-diacylglycerol that takes place in the endoplasmic reticulum. This second route may supplement this pathway. All membrane-localized enzymes are coloured dark green in the image. First, dihydroxyacetone phosphate (or glycerone phosphate) from glycolysis is used by the cytosolic enzyme glycerol-3-phosphate dehydrogenase [NAD(+)] to synthesize sn-glycerol 3-phosphate. Second, the mitochondrial outer membrane enzyme glycerol-3-phosphate acyltransferase esterifies an acyl-group to the sn-1 position of sn-glycerol 3-phosphate to form 1-acyl-sn-glycerol 3-phosphate (lysophosphatidic acid or LPA). Third, the enzyme 1-acyl-sn-glycerol-3-phosphate acyltransferase converts LPA into phosphatidic acid (PA or 1,2-diacyl-sn-glycerol 3-phosphate) by esterifying an acyl-group to the sn-2 position of the glycerol backbone. PA is then transferred to the inner mitochondrial membrane to continue cardiolipin synthesis. Fourth, magnesium-dependent phosphatidate cytidylyltransferase catalyzes the conversion of PA into CDP-diacylglycerol. Fifth, CDP-diacylglycerol--glycerol-3-phosphate 3-phosphatidyltransferase synthesizes phosphatidylglycerophosphate (PGP). Sixth, phosphatidylglycerophosphatase and protein-tyrosine phosphatase dephosphorylates PGP to form phosphatidylglycerol (PG). Last, cardiolipin synthase catalyzes the synthesis of cardiolipin by transferring a phosphatidyl group from a second CDP-diacylglycerol to PG. It requires a divalent metal cation cofactor.

References:
PMID 15057822, PMID 22673903, PMID 15489334, PMID 15632090